purine deoxyribonucleosides degradation II in an organism or community that the file does not name
Subsystem of GCA_003086375-draft (mjrimon/Sulfolobus-panGEM), a genome-scale metabolic model of an organism or community that the file does not name. It holds 13 reactions and 2 genes.

- H2O + H+ + Adenosine -> NH3 + Inosine in the cytosol. Adenosine aminohydrolase (EC 3.5.4.4), encoded by PVU69486.1.
- Phosphate + Inosine <-> Ribose 1-phosphate + HYXN in the cytosol. inosine:phosphate alpha-D-ribosyltransferase (EC 2.4.2.1), encoded by PVU70941.1.
- Phosphate + Deoxyinosine <-> HYXN + deoxyribose-1-phosphate in the cytosol. Deoxyinosine:orthophosphate ribosyltransferase (EC 2.4.2.1), encoded by PVU70941.1.
- Phosphate + Deoxyguanosine <-> Guanine + deoxyribose-1-phosphate in the cytosol. Deoxyguanosine:orthophosphate ribosyltransferase (EC 2.4.2.1), encoded by PVU70941.1.
- Phosphate + Guanosine <-> Ribose 1-phosphate + Guanine in the cytosol. guanosine:phosphate alpha-D-ribosyltransferase (EC 2.4.2.1), encoded by PVU70941.1.
- Phosphate + Adenosine <-> Adenine + Ribose 1-phosphate in the cytosol. Adenosine:phosphate alpha-D-ribosyltransferase (EC 2.4.2.1), encoded by PVU70941.1.
- Phosphate + Deoxyadenosine <-> Adenine + deoxyribose-1-phosphate in the cytosol. Deoxyadenosine:orthophosphate ribosyltransferase (EC 2.4.2.1), encoded by PVU70941.1.
- Phosphate + Deoxyuridine <-> Uracil + deoxyribose-1-phosphate in the cytosol. deoxyuridine:orthophosphate 2-deoxy-D-ribosyltransferase (EC 2.4.2.1), encoded by PVU70941.1.
- Phosphate + Nebularine <-> Ribose 1-phosphate + Purine in the cytosol. purine-nucleoside:phosphate ribosyltransferase (EC 2.4.2.1), encoded by PVU70941.1.
- Phosphate + N-Ribosylnicotinamide -> H+ + Ribose 1-phosphate + Nicotinamide in the cytosol. N-Ribosylnicotinamide:orthophosphate ribosyltransferase (EC 2.4.2.1), encoded by PVU70941.1.
- Phosphate + Nicotinate D-ribonucleoside -> H+ + Ribose 1-phosphate + Niacin in the cytosol. Nicotinate D-ribonucleoside:orthophosphate ribosyltransferase (EC 2.4.2.1), encoded by PVU70941.1.
- Phosphate + Xanthosine -> Ribose 1-phosphate + XAN in the cytosol. Xanthosine:orthophosphate ribosyltransferase (EC 2.4.2.1), encoded by PVU70941.1.
- H2O + H+ + Deoxyadenosine -> NH3 + Deoxyinosine in the cytosol. Deoxyadenosine aminohydrolase (EC 3.5.4.4), encoded by PVU69486.1.

Genes: PVU69486.1, PVU70941.1